A KEGG organism pathway
Organism: Populus nigra (Lombardy poplar) (Eukaryotes > Plants > Eudicots > Willow family) (part 1 of 12)
Projected from a reference pathway through KEGG orthologs, so not all of it need apply to this organism.

Reaction sequence 1:
1. Acetyl-[acyl-carrier protein] + Malonyl-[acyl-carrier protein] <=> Acetoacetyl-[acp]. Acetyl-[acyl-carrier protein] + Malonyl-[acyl-carrier protein] <=> Acetoacetyl-[acp] + CO2 + Acyl-carrier protein (R04355, EC 2.3.1.179). Catalysed by 3-oxoacyl-[acyl-carrier-protein] synthase II: 133674277, 133689231, 133691131, 133699722, 133701012, 133701585, 133703721.
2. Acetoacetyl-[acp] <=> (3R)-3-Hydroxybutanoyl-[acyl-carrier protein]. (3R)-3-Hydroxybutanoyl-[acyl-carrier protein] + NADP+ <=> Acetoacetyl-[acp] + NADPH + H+ (R04533, EC 1.1.1.100). Catalysed by 3-oxoacyl-[acyl-carrier protein] reductase: 133669239, 133670031, 133697391, 133705036.
3. (3R)-3-Hydroxybutanoyl-[acyl-carrier protein] <=> But-2-enoyl-[acyl-carrier protein]. (3R)-3-Hydroxybutanoyl-[acyl-carrier protein] <=> But-2-enoyl-[acyl-carrier protein] + H2O (R04428, EC 4.2.1.59). Catalysed by 3-hydroxyacyl-[acyl-carrier-protein] dehydratase: 133701066.
4. But-2-enoyl-[acyl-carrier protein] <=> Butyryl-[acp]. Butyryl-[acp] + NAD+ <=> But-2-enoyl-[acyl-carrier protein] + NADH + H+ (R04429, EC 1.3.1.9). Catalysed by enoyl-[acyl-carrier protein] reductase I: 133677338, 133692413, 133702372. Alternatively: Butyryl-[acp] + NADP+ <=> But-2-enoyl-[acyl-carrier protein] + NADPH + H+ (R04430, EC 1.3.1.10, 1.3.1.-). Catalysed by enoyl-[acyl-carrier protein] reductase I: 133677338, 133692413, 133702372; mitochondrial enoyl-[acyl-carrier protein] reductase / trans-2-enoyl-CoA reductase: 133667941.
5. Butyryl-[acp] + Malonyl-[acyl-carrier protein] <=> 3-Oxohexanoyl-[acp]. Butyryl-[acp] + Malonyl-[acyl-carrier protein] <=> 3-Oxohexanoyl-[acp] + CO2 + Acyl-carrier protein (R04952, EC 2.3.1.179). Catalysed by 3-oxoacyl-[acyl-carrier-protein] synthase II: 133674277, 133689231, 133691131, 133699722, 133701012, 133701585, 133703721.
6. 3-Oxohexanoyl-[acp] <=> (3R)-3-Hydroxyhexanoyl-[acyl-carrier protein]. (3R)-3-Hydroxyhexanoyl-[acyl-carrier protein] + NADP+ <=> 3-Oxohexanoyl-[acp] + NADPH + H+ (R04953, EC 1.1.1.100). Catalysed by 3-oxoacyl-[acyl-carrier protein] reductase: 133669239, 133670031, 133697391, 133705036.
7. (3R)-3-Hydroxyhexanoyl-[acyl-carrier protein] <=> trans-Hex-2-enoyl-[acp]. (3R)-3-Hydroxyhexanoyl-[acyl-carrier protein] <=> trans-Hex-2-enoyl-[acp] + H2O (R04954, EC 4.2.1.59). Catalysed by 3-hydroxyacyl-[acyl-carrier-protein] dehydratase: 133701066.
8. trans-Hex-2-enoyl-[acp] <=> Hexanoyl-[acp]. Hexanoyl-[acp] + NAD+ <=> trans-Hex-2-enoyl-[acp] + NADH + H+ (R04955, EC 1.3.1.9). Catalysed by enoyl-[acyl-carrier protein] reductase I: 133677338, 133692413, 133702372. Alternatively: Hexanoyl-[acp] + NADP+ <=> trans-Hex-2-enoyl-[acp] + NADPH + H+ (R04956, EC 1.3.1.10, 1.3.1.-). Catalysed by enoyl-[acyl-carrier protein] reductase I: 133677338, 133692413, 133702372; mitochondrial enoyl-[acyl-carrier protein] reductase / trans-2-enoyl-CoA reductase: 133667941.
9. Hexanoyl-[acp] + Malonyl-[acyl-carrier protein] <=> 3-Oxooctanoyl-[acp]. Hexanoyl-[acp] + Malonyl-[acyl-carrier protein] <=> 3-Oxooctanoyl-[acp] + CO2 + Acyl-carrier protein (R04957, EC 2.3.1.179). Catalysed by 3-oxoacyl-[acyl-carrier-protein] synthase II: 133674277, 133689231, 133691131, 133699722, 133701012, 133701585, 133703721.
10. 3-Oxooctanoyl-[acp] <=> (3R)-3-Hydroxyoctanoyl-[acyl-carrier protein]. (3R)-3-Hydroxyoctanoyl-[acyl-carrier protein] + NADP+ <=> 3-Oxooctanoyl-[acp] + NADPH + H+ (R04536, EC 1.1.1.100). Catalysed by 3-oxoacyl-[acyl-carrier protein] reductase: 133669239, 133670031, 133697391, 133705036.
11. (3R)-3-Hydroxyoctanoyl-[acyl-carrier protein] <=> trans-Oct-2-enoyl-[acp]. (3R)-3-Hydroxyoctanoyl-[acyl-carrier protein] <=> trans-Oct-2-enoyl-[acp] + H2O (R04537, EC 4.2.1.59). Catalysed by 3-hydroxyacyl-[acyl-carrier-protein] dehydratase: 133701066.
12. trans-Oct-2-enoyl-[acp] <=> Octanoyl-[acp]. Octanoyl-[acp] + NAD+ <=> trans-Oct-2-enoyl-[acp] + NADH + H+ (R04958, EC 1.3.1.9). Catalysed by enoyl-[acyl-carrier protein] reductase I: 133677338, 133692413, 133702372. Alternatively: Octanoyl-[acp] + NADP+ <=> trans-Oct-2-enoyl-[acp] + NADPH + H+ (R04959, EC 1.3.1.10, 1.3.1.-). Catalysed by enoyl-[acyl-carrier protein] reductase I: 133677338, 133692413, 133702372; mitochondrial enoyl-[acyl-carrier protein] reductase / trans-2-enoyl-CoA reductase: 133667941.
13. Octanoyl-[acp] + Malonyl-[acyl-carrier protein] <=> 3-Oxodecanoyl-[acp]. Octanoyl-[acp] + Malonyl-[acyl-carrier protein] <=> 3-Oxodecanoyl-[acp] + CO2 + Acyl-carrier protein (R04960, EC 2.3.1.179). Catalysed by 3-oxoacyl-[acyl-carrier-protein] synthase II: 133674277, 133689231, 133691131, 133699722, 133701012, 133701585, 133703721.
14. 3-Oxodecanoyl-[acp] <=> (3R)-3-Hydroxydecanoyl-[acyl-carrier protein]. (3R)-3-Hydroxydecanoyl-[acyl-carrier protein] + NADP+ <=> 3-Oxodecanoyl-[acp] + NADPH (R04534, EC 1.1.1.100). Catalysed by 3-oxoacyl-[acyl-carrier protein] reductase: 133669239, 133670031, 133697391, 133705036.
15. (3R)-3-Hydroxydecanoyl-[acyl-carrier protein] <=> trans-Dec-2-enoyl-[acp]. (3R)-3-Hydroxydecanoyl-[acyl-carrier protein] <=> trans-Dec-2-enoyl-[acp] + H2O (R04535, EC 4.2.1.59). Catalysed by 3-hydroxyacyl-[acyl-carrier-protein] dehydratase: 133701066.
16. trans-Dec-2-enoyl-[acp] <=> Decanoyl-[acp]. Decanoyl-[acp] + NAD+ <=> trans-Dec-2-enoyl-[acp] + NADH + H+ (R04961, EC 1.3.1.9). Catalysed by enoyl-[acyl-carrier protein] reductase I: 133677338, 133692413, 133702372. Alternatively: Decanoyl-[acp] + NADP+ <=> trans-Dec-2-enoyl-[acp] + NADPH + H+ (R04962, EC 1.3.1.10, 1.3.1.-). Catalysed by enoyl-[acyl-carrier protein] reductase I: 133677338, 133692413, 133702372; mitochondrial enoyl-[acyl-carrier protein] reductase / trans-2-enoyl-CoA reductase: 133667941.
17. Decanoyl-[acp] + Malonyl-[acyl-carrier protein] <=> 3-Oxododecanoyl-[acp]. Decanoyl-[acp] + Malonyl-[acyl-carrier protein] <=> 3-Oxododecanoyl-[acp] + CO2 + Acyl-carrier protein (R04963, EC 2.3.1.179). Catalysed by 3-oxoacyl-[acyl-carrier-protein] synthase II: 133674277, 133689231, 133691131, 133699722, 133701012, 133701585, 133703721.
18. 3-Oxododecanoyl-[acp] <=> (3R)-3-Hydroxydodecanoyl-[acyl-carrier protein]. (3R)-3-Hydroxydodecanoyl-[acyl-carrier protein] + NADP+ <=> 3-Oxododecanoyl-[acp] + NADPH + H+ (R04964, EC 1.1.1.100). Catalysed by 3-oxoacyl-[acyl-carrier protein] reductase: 133669239, 133670031, 133697391, 133705036.
19. (3R)-3-Hydroxydodecanoyl-[acyl-carrier protein] <=> trans-Dodec-2-enoyl-[acp]. (3R)-3-Hydroxydodecanoyl-[acyl-carrier protein] <=> trans-Dodec-2-enoyl-[acp] + H2O (R04965, EC 4.2.1.59). Catalysed by 3-hydroxyacyl-[acyl-carrier-protein] dehydratase: 133701066.
20. trans-Dodec-2-enoyl-[acp] <=> Dodecanoyl-[acyl-carrier protein]. Dodecanoyl-[acyl-carrier protein] + NAD+ <=> trans-Dodec-2-enoyl-[acp] + NADH + H+ (R04724, EC 1.3.1.9). Catalysed by enoyl-[acyl-carrier protein] reductase I: 133677338, 133692413, 133702372. Alternatively: Dodecanoyl-[acyl-carrier protein] + NADP+ <=> trans-Dodec-2-enoyl-[acp] + NADPH + H+ (R04725, EC 1.3.1.10, 1.3.1.-). Catalysed by enoyl-[acyl-carrier protein] reductase I: 133677338, 133692413, 133702372; mitochondrial enoyl-[acyl-carrier protein] reductase / trans-2-enoyl-CoA reductase: 133667941.
21. Dodecanoyl-[acyl-carrier protein] + Malonyl-[acyl-carrier protein] <=> 3-Oxotetradecanoyl-[acp]. Dodecanoyl-[acyl-carrier protein] + Malonyl-[acyl-carrier protein] <=> 3-Oxotetradecanoyl-[acp] + CO2 + Acyl-carrier protein (R04726, EC 2.3.1.179). Catalysed by 3-oxoacyl-[acyl-carrier-protein] synthase II: 133674277, 133689231, 133691131, 133699722, 133701012, 133701585, 133703721.
22. 3-Oxotetradecanoyl-[acp] <=> (3R)-3-Hydroxytetradecanoyl-[acyl-carrier protein]. (3R)-3-Hydroxytetradecanoyl-[acyl-carrier protein] + NADP+ <=> 3-Oxotetradecanoyl-[acp] + NADPH + H+ (R04566, EC 1.1.1.100). Catalysed by 3-oxoacyl-[acyl-carrier protein] reductase: 133669239, 133670031, 133697391, 133705036.
23. (3R)-3-Hydroxytetradecanoyl-[acyl-carrier protein] <=> trans-Tetradec-2-enoyl-[acp]. (3R)-3-Hydroxytetradecanoyl-[acyl-carrier protein] <=> trans-Tetradec-2-enoyl-[acp] + H2O (R04568, EC 4.2.1.59). Catalysed by 3-hydroxyacyl-[acyl-carrier-protein] dehydratase: 133701066.
24. trans-Tetradec-2-enoyl-[acp] <=> Tetradecanoyl-[acp]. Tetradecanoyl-[acp] + NAD+ <=> trans-Tetradec-2-enoyl-[acp] + NADH + H+ (R04966, EC 1.3.1.9). Catalysed by enoyl-[acyl-carrier protein] reductase I: 133677338, 133692413, 133702372. Alternatively: Tetradecanoyl-[acp] + NADP+ <=> trans-Tetradec-2-enoyl-[acp] + NADPH + H+ (R04967, EC 1.3.1.10, 1.3.1.-). Catalysed by enoyl-[acyl-carrier protein] reductase I: 133677338, 133692413, 133702372; mitochondrial enoyl-[acyl-carrier protein] reductase / trans-2-enoyl-CoA reductase: 133667941.
25. Tetradecanoyl-[acp] + Malonyl-[acyl-carrier protein] <=> 3-Oxohexadecanoyl-[acp]. Tetradecanoyl-[acp] + Malonyl-[acyl-carrier protein] <=> 3-Oxohexadecanoyl-[acp] + CO2 + Acyl-carrier protein (R04968, EC 2.3.1.179). Catalysed by 3-oxoacyl-[acyl-carrier-protein] synthase II: 133674277, 133689231, 133691131, 133699722, 133701012, 133701585, 133703721.
26. 3-Oxohexadecanoyl-[acp] <=> (3R)-3-Hydroxypalmitoyl-[acyl-carrier protein]. (3R)-3-Hydroxypalmitoyl-[acyl-carrier protein] + NADP+ <=> 3-Oxohexadecanoyl-[acp] + NADPH + H+ (R04543, EC 1.1.1.100). Catalysed by 3-oxoacyl-[acyl-carrier protein] reductase: 133669239, 133670031, 133697391, 133705036.
27. (3R)-3-Hydroxypalmitoyl-[acyl-carrier protein] <=> trans-Hexadec-2-enoyl-[acp]. (3R)-3-Hydroxypalmitoyl-[acyl-carrier protein] <=> trans-Hexadec-2-enoyl-[acp] + H2O (R04544, EC 4.2.1.59). Catalysed by 3-hydroxyacyl-[acyl-carrier-protein] dehydratase: 133701066.
28. trans-Hexadec-2-enoyl-[acp] <=> Hexadecanoyl-[acp]. Hexadecanoyl-[acp] + NAD+ <=> trans-Hexadec-2-enoyl-[acp] + NADH + H+ (R04969, EC 1.3.1.9). Catalysed by enoyl-[acyl-carrier protein] reductase I: 133677338, 133692413, 133702372. Alternatively: Hexadecanoyl-[acp] + NADP+ <=> trans-Hexadec-2-enoyl-[acp] + NADPH + H+ (R04970, EC 1.3.1.10, 1.3.1.-). Catalysed by enoyl-[acyl-carrier protein] reductase I: 133677338, 133692413, 133702372; mitochondrial enoyl-[acyl-carrier protein] reductase / trans-2-enoyl-CoA reductase: 133667941.

Reaction sequence 2:
1. Palmitoyl-CoA <=> trans-Hexadec-2-enoyl-CoA. Palmitoyl-CoA + FAD <=> trans-Hexadec-2-enoyl-CoA + FADH2 (R01279, EC 1.3.3.6, 1.3.8.7). Catalysed by acyl-CoA oxidase: 133667844, 133669929, 133673419, 133673534, 133677728, 133689756, 133694807, 133701873; acyl-CoA dehydrogenase: 133682799, 133695992.
2. trans-Hexadec-2-enoyl-CoA <=> (S)-3-Hydroxyhexadecanoyl-CoA. (S)-3-Hydroxyhexadecanoyl-CoA <=> trans-Hexadec-2-enoyl-CoA + H2O (R04738, EC 4.2.1.17). Catalysed by enoyl-CoA hydratase: 133696276, 133704659; enoyl-CoA hydratase/3-hydroxyacyl-CoA dehydrogenase: 133674342, 133682850, 133697181.
3. (S)-3-Hydroxyhexadecanoyl-CoA <=> 3-Oxopalmitoyl-CoA. (S)-3-Hydroxyhexadecanoyl-CoA + NAD+ <=> 3-Oxopalmitoyl-CoA + NADH + H+ (R04737, EC 1.1.1.211, 1.1.1.35). Catalysed by enoyl-CoA hydratase/3-hydroxyacyl-CoA dehydrogenase: 133674342, 133682850, 133697181.
4. 3-Oxopalmitoyl-CoA <=> Tetradecanoyl-CoA + Acetyl-CoA. Tetradecanoyl-CoA + Acetyl-CoA <=> CoA + 3-Oxopalmitoyl-CoA (R03991, EC 2.3.1.16). Catalysed by acetyl-CoA acyltransferase 1: 133680866, 133692535, 133692559, 133701467.
5. Tetradecanoyl-CoA <=> trans-Tetradec-2-enoyl-CoA. Tetradecanoyl-CoA + FAD <=> trans-Tetradec-2-enoyl-CoA + FADH2 (R03990, EC 1.3.3.6, 1.3.8.7). Catalysed by acyl-CoA oxidase: 133667844, 133669929, 133673419, 133673534, 133677728, 133689756, 133694807, 133701873; acyl-CoA dehydrogenase: 133682799, 133695992.
6. trans-Tetradec-2-enoyl-CoA <=> (S)-3-Hydroxytetradecanoyl-CoA. (S)-3-Hydroxytetradecanoyl-CoA <=> trans-Tetradec-2-enoyl-CoA + H2O (R04740, EC 4.2.1.17). Catalysed by enoyl-CoA hydratase: 133696276, 133704659; enoyl-CoA hydratase/3-hydroxyacyl-CoA dehydrogenase: 133674342, 133682850, 133697181.
7. (S)-3-Hydroxytetradecanoyl-CoA <=> 3-Oxotetradecanoyl-CoA. (S)-3-Hydroxytetradecanoyl-CoA + NAD+ <=> 3-Oxotetradecanoyl-CoA + NADH (R04739, EC 1.1.1.211, 1.1.1.35). Catalysed by enoyl-CoA hydratase/3-hydroxyacyl-CoA dehydrogenase: 133674342, 133682850, 133697181.
8. 3-Oxotetradecanoyl-CoA <=> Lauroyl-CoA + Acetyl-CoA. Lauroyl-CoA + Acetyl-CoA <=> CoA + 3-Oxotetradecanoyl-CoA (R03858, EC 2.3.1.16). Catalysed by acetyl-CoA acyltransferase 1: 133680866, 133692535, 133692559, 133701467.
9. Lauroyl-CoA <=> 2-trans-Dodecenoyl-CoA. Lauroyl-CoA + FAD <=> 2-trans-Dodecenoyl-CoA + FADH2 (R03857, EC 1.3.3.6, 1.3.8.7). Catalysed by acyl-CoA oxidase: 133667844, 133669929, 133673419, 133673534, 133677728, 133689756, 133694807, 133701873; acyl-CoA dehydrogenase: 133682799, 133695992.
10. 2-trans-Dodecenoyl-CoA <=> (S)-3-Hydroxydodecanoyl-CoA. (S)-3-Hydroxydodecanoyl-CoA <=> 2-trans-Dodecenoyl-CoA + H2O (R04170, EC 4.2.1.17). Catalysed by enoyl-CoA hydratase: 133696276, 133704659; enoyl-CoA hydratase/3-hydroxyacyl-CoA dehydrogenase: 133674342, 133682850, 133697181.
11. (S)-3-Hydroxydodecanoyl-CoA <=> 3-Oxododecanoyl-CoA. (S)-3-Hydroxydodecanoyl-CoA + NAD+ <=> 3-Oxododecanoyl-CoA + NADH + H+ (R04741, EC 1.1.1.211, 1.1.1.35). Catalysed by enoyl-CoA hydratase/3-hydroxyacyl-CoA dehydrogenase: 133674342, 133682850, 133697181.
12. 3-Oxododecanoyl-CoA <=> Decanoyl-CoA + Acetyl-CoA. Decanoyl-CoA + Acetyl-CoA <=> CoA + 3-Oxododecanoyl-CoA (R04742, EC 2.3.1.16). Catalysed by acetyl-CoA acyltransferase 1: 133680866, 133692535, 133692559, 133701467.
13. Decanoyl-CoA <=> trans-Dec-2-enoyl-CoA. Decanoyl-CoA + FAD <=> trans-Dec-2-enoyl-CoA + FADH2 (R04754, EC 1.3.3.6, 1.3.8.7). Catalysed by acyl-CoA oxidase: 133667844, 133669929, 133673419, 133673534, 133677728, 133689756, 133694807, 133701873; acyl-CoA dehydrogenase: 133682799, 133695992.
14. trans-Dec-2-enoyl-CoA <=> (S)-Hydroxydecanoyl-CoA. (S)-Hydroxydecanoyl-CoA <=> trans-Dec-2-enoyl-CoA + H2O (R04744, EC 4.2.1.17). Catalysed by enoyl-CoA hydratase: 133696276, 133704659; enoyl-CoA hydratase/3-hydroxyacyl-CoA dehydrogenase: 133674342, 133682850, 133697181.
15. (S)-Hydroxydecanoyl-CoA <=> 3-Oxodecanoyl-CoA. (S)-Hydroxydecanoyl-CoA + NAD+ <=> 3-Oxodecanoyl-CoA + NADH + H+ (R04743, EC 1.1.1.211, 1.1.1.35). Catalysed by enoyl-CoA hydratase/3-hydroxyacyl-CoA dehydrogenase: 133674342, 133682850, 133697181.
16. 3-Oxodecanoyl-CoA <=> Octanoyl-CoA + Acetyl-CoA. Octanoyl-CoA + Acetyl-CoA <=> CoA + 3-Oxodecanoyl-CoA (R03778, EC 2.3.1.16). Catalysed by acetyl-CoA acyltransferase 1: 133680866, 133692535, 133692559, 133701467.
17. Octanoyl-CoA <=> trans-Oct-2-enoyl-CoA. Octanoyl-CoA + FAD <=> trans-Oct-2-enoyl-CoA + FADH2 (R03777, EC 1.3.3.6, 1.3.8.7). Catalysed by acyl-CoA oxidase: 133667844, 133669929, 133673419, 133673534, 133677728, 133689756, 133694807, 133701873; acyl-CoA dehydrogenase: 133682799, 133695992.
18. trans-Oct-2-enoyl-CoA <=> (S)-3-Hydroxyoctanoyl-CoA. (S)-3-Hydroxyoctanoyl-CoA <=> trans-Oct-2-enoyl-CoA + H2O (R04746, EC 4.2.1.17). Catalysed by enoyl-CoA hydratase: 133696276, 133704659; enoyl-CoA hydratase/3-hydroxyacyl-CoA dehydrogenase: 133674342, 133682850, 133697181.
19. (S)-3-Hydroxyoctanoyl-CoA <=> 3-Oxooctanoyl-CoA. (S)-3-Hydroxyoctanoyl-CoA + NAD+ <=> 3-Oxooctanoyl-CoA + NADH + H+ (R04745, EC 1.1.1.211, 1.1.1.35). Catalysed by enoyl-CoA hydratase/3-hydroxyacyl-CoA dehydrogenase: 133674342, 133682850, 133697181.
20. 3-Oxooctanoyl-CoA <=> Hexanoyl-CoA + Acetyl-CoA. Hexanoyl-CoA + Acetyl-CoA <=> CoA + 3-Oxooctanoyl-CoA (R04747, EC 2.3.1.16). Catalysed by acetyl-CoA acyltransferase 1: 133680866, 133692535, 133692559, 133701467.
21. Hexanoyl-CoA <=> trans-Hex-2-enoyl-CoA. Hexanoyl-CoA + FAD <=> trans-Hex-2-enoyl-CoA + FADH2 (R04751, EC 1.3.3.6, 1.3.8.7). Catalysed by acyl-CoA oxidase: 133667844, 133669929, 133673419, 133673534, 133677728, 133689756, 133694807, 133701873; acyl-CoA dehydrogenase: 133682799, 133695992.
22. trans-Hex-2-enoyl-CoA <=> (S)-Hydroxyhexanoyl-CoA. (S)-Hydroxyhexanoyl-CoA <=> trans-Hex-2-enoyl-CoA + H2O (R04749, EC 4.2.1.17). Catalysed by enoyl-CoA hydratase: 133696276, 133704659; enoyl-CoA hydratase/3-hydroxyacyl-CoA dehydrogenase: 133674342, 133682850, 133697181.
23. (S)-Hydroxyhexanoyl-CoA <=> 3-Oxohexanoyl-CoA. (S)-Hydroxyhexanoyl-CoA + NAD+ <=> 3-Oxohexanoyl-CoA + NADH + H+ (R04748, EC 1.1.1.211, 1.1.1.35). Catalysed by enoyl-CoA hydratase/3-hydroxyacyl-CoA dehydrogenase: 133674342, 133682850, 133697181.
24. 3-Oxohexanoyl-CoA <=> Butanoyl-CoA + Acetyl-CoA. Acetyl-CoA + Butanoyl-CoA <=> CoA + 3-Oxohexanoyl-CoA (R01177, EC 2.3.1.16, 2.3.1.9). Catalysed by acetyl-CoA C-acetyltransferase: 133683163, 133689126; acetyl-CoA acyltransferase 1: 133680866, 133692535, 133692559, 133701467.
25. Butanoyl-CoA <=> Crotonoyl-CoA. Butanoyl-CoA + FAD <=> FADH2 + Crotonoyl-CoA (R01175, EC 1.3.3.6, 1.3.8.7). Catalysed by acyl-CoA oxidase: 133667844, 133669929, 133673419, 133673534, 133677728, 133689756, 133694807, 133701873; acyl-CoA dehydrogenase: 133682799, 133695992.
26. Crotonoyl-CoA <=> (S)-3-Hydroxybutanoyl-CoA. (S)-3-Hydroxybutanoyl-CoA <=> Crotonoyl-CoA + H2O (R03026, EC 4.2.1.17). Catalysed by enoyl-CoA hydratase: 133696276, 133704659; enoyl-CoA hydratase/3-hydroxyacyl-CoA dehydrogenase: 133674342, 133682850, 133697181.
27. (S)-3-Hydroxybutanoyl-CoA <=> Acetoacetyl-CoA. (S)-3-Hydroxybutanoyl-CoA + NAD+ <=> Acetoacetyl-CoA + NADH + H+ (R01975, EC 1.1.1.35). Catalysed by enoyl-CoA hydratase/3-hydroxyacyl-CoA dehydrogenase: 133674342, 133682850, 133697181.
28. Acetoacetyl-CoA <=> Acetyl-CoA. 2 Acetyl-CoA <=> CoA + Acetoacetyl-CoA (R00238, EC 2.3.1.16, 2.3.1.9). Catalysed by acetyl-CoA C-acetyltransferase: 133683163, 133689126; acetyl-CoA acyltransferase 1: 133680866, 133692535, 133692559, 133701467.

Reaction sequence 3 (genes listed for only part of it):
1. (S)-2,3-Epoxysqualene <=> Cycloartenol (R03200, EC 5.4.99.8). Catalysed by cycloartenol synthase: 133672306, 133674490, 133688438, 133688627, 133688689, 133688695, 133688803.
2. Cycloartenol <=> 24-Methylidenecycloartanol. Cycloartenol + S-Adenosyl-L-methionine <=> 24-Methylidenecycloartanol + S-Adenosyl-L-homocysteine (R07481, EC 2.1.1.41). Catalysed by sterol 24-C-methyltransferase: 133677017, 133680239, 133689251.
3. 24-Methylidenecycloartanol <=> 3beta-Hydroxy-4beta,14alpha-dimethyl-9beta,19-cyclo-5alpha-ergost-24(24(1))-en-4alpha-carboxylate. 24-Methylidenecycloartanol + 6 Ferrocytochrome b5 + 3 Oxygen + 6 H+ <=> 3beta-Hydroxy-4beta,14alpha-dimethyl-9beta,19-cyclo-5alpha-ergost-24(24(1))-en-4alpha-carboxylate + 6 Ferricytochrome b5 + 4 H2O (R12377, EC 1.14.18.10). Catalysed by plant 4,4-dimethylsterol C-4alpha-methyl-monooxygenase: 133681426, 133684487, 133700350.
4. 3beta-Hydroxy-4beta,14alpha-dimethyl-9beta,19-cyclo-5alpha-ergost-24(24(1))-en-4alpha-carboxylate <=> Cycloeucalenone. 3beta-Hydroxy-4beta,14alpha-dimethyl-9beta,19-cyclo-5alpha-ergost-24(24(1))-en-4alpha-carboxylate + NAD+ <=> Cycloeucalenone + NADH + CO2 + H+ (R12371, EC 1.1.1.418). Catalysed by plant 3beta-hydroxysteroid-4alpha-carboxylate 3-dehydrogenase: 133672617, 133689691.
5. Cycloeucalenone <=> Cycloeucalenol. Reaction R12399. No gene is listed for this step.
6. Cycloeucalenol <=> Obtusifoliol (R03775, EC 5.5.1.9). Catalysed by cycloeucalenol cycloisomerase: 133675109.
7. Obtusifoliol <=> 4alpha-Methyl-5alpha-ergosta-8,14,24(28)-trien-3beta-ol. Obtusifoliol + 3 [Reduced NADPH---hemoprotein reductase] + 3 Oxygen <=> 4alpha-Methyl-5alpha-ergosta-8,14,24(28)-trien-3beta-ol + Formate + 3 [Oxidized NADPH---hemoprotein reductase] + 4 H2O (R05731, EC 1.14.14.154). Catalysed by sterol 14alpha-demethylase: 133680593, 133701554.
8. 4alpha-Methyl-5alpha-ergosta-8,14,24(28)-trien-3beta-ol <=> 4alpha-Methylfecosterol. 4alpha-Methyl-5alpha-ergosta-8,14,24(28)-trien-3beta-ol + NADPH + H+ <=> 4alpha-Methylfecosterol + NADP+ (R07483, EC 1.3.1.70). Catalysed by Delta14-sterol reductase: 133689608.
9. 4alpha-Methylfecosterol <=> 24-Methylenelophenol (R07484, EC 5.3.3.5). Catalysed by cholestenol Delta-isomerase: 133680453, 133700628.
10. 24-Methylenelophenol <=> 24-Ethylidenelophenol. S-Adenosyl-L-methionine + 24-Methylenelophenol <=> S-Adenosyl-L-homocysteine + 24-Ethylidenelophenol (R05776, EC 2.1.1.143). Catalysed by 24-methylenesterol C-methyltransferase: 133692223, 133694743.
11. 24-Ethylidenelophenol <=> 4alpha-Carboxy-stigmasta-7,24(24(1))-dien-3beta-ol. 24-Ethylidenelophenol + 6 Ferrocytochrome b5 + 3 Oxygen + 6 H+ <=> 4alpha-Carboxy-stigmasta-7,24(24(1))-dien-3beta-ol + 6 Ferricytochrome b5 + 4 H2O (R12379, EC 1.14.18.11). Catalysed by plant 4alpha-monomethylsterol monooxygenase: 133680349, 133685824.
12. 4alpha-Carboxy-stigmasta-7,24(24(1))-dien-3beta-ol <=> Avenastenone. 4alpha-Carboxy-stigmasta-7,24(24(1))-dien-3beta-ol + NAD+ <=> Avenastenone + NADH + CO2 + H+ (R12376, EC 1.1.1.418). Catalysed by plant 3beta-hydroxysteroid-4alpha-carboxylate 3-dehydrogenase: 133672617, 133689691.
13. Avenastenone <=> Delta7-Avenasterol. Reaction R12401. No gene is listed for this step.
14. Delta7-Avenasterol <=> 5-Dehydroavenasterol. Delta7-Avenasterol + 2 Ferrocytochrome b5 + Oxygen + 2 H+ <=> 5-Dehydroavenasterol + 2 Ferricytochrome b5 + 2 H2O (R07486, EC 1.14.19.20). Catalysed by Delta7-sterol 5-desaturase: 133699283.
15. 5-Dehydroavenasterol <=> Isofucosterol (R07487, EC 1.3.1.21). Catalysed by 7-dehydrocholesterol reductase: 133697892, 133704360.
16. Isofucosterol <=> beta-Sitosterol. Isofucosterol + NADPH + H+ <=> beta-Sitosterol + NADP+ (R07488, EC 1.3.1.-). Catalysed by Delta24-sterol reductase: 133696281, 133705006.
17. From the product of step 9: 24-Methylenelophenol <=> 3beta-Hydroxyergosta-7,24(24(1))-dien-4alpha-carboxylate. 24-Methylenelophenol + 6 Ferrocytochrome b5 + 3 Oxygen + 6 H+ <=> 3beta-Hydroxyergosta-7,24(24(1))-dien-4alpha-carboxylate + 6 Ferricytochrome b5 + 4 H2O (R12378, EC 1.14.18.11). Catalysed by plant 4alpha-monomethylsterol monooxygenase: 133680349, 133685824.
18. 3beta-Hydroxyergosta-7,24(24(1))-dien-4alpha-carboxylate <=> Episterone. 3beta-Hydroxyergosta-7,24(24(1))-dien-4alpha-carboxylate + NAD+ <=> Episterone + NADH + CO2 + H+ (R12375, EC 1.1.1.418). Catalysed by plant 3beta-hydroxysteroid-4alpha-carboxylate 3-dehydrogenase: 133672617, 133689691.
19. Episterone <=> Episterol. Reaction R12400. No gene is listed for this step.
20. Episterol <=> 5-Dehydroepisterol. Episterol + 2 Ferrocytochrome b5 + Oxygen + 2 H+ <=> 5-Dehydroepisterol + 2 Ferricytochrome b5 + 2 H2O (R07491, EC 1.14.19.20). Catalysed by Delta7-sterol 5-desaturase: 133699283.
21. 5-Dehydroepisterol <=> 24-Methylenecholesterol (R07492, EC 1.3.1.21). Catalysed by 7-dehydrocholesterol reductase: 133697892, 133704360.
22. 24-Methylenecholesterol <=> Campesterol. 24-Methylenecholesterol + NADPH + H+ <=> Campesterol + NADP+ (R07493, EC 1.3.1.-). Catalysed by Delta24-sterol reductase: 133696281, 133705006.

Reaction sequence 4 (genes listed for only part of it):
1. (9Z,12Z,15Z)-Octadecatrienoic acid <=> 13(S)-HPOT. (9Z,12Z,15Z)-Octadecatrienoic acid + Oxygen <=> 13(S)-HPOT (R07869, EC 1.13.11.12). Catalysed by lipoxygenase: 133671132, 133672716, 133680374, 133682403, 133683014, 133684340, 133696753, 133700383, 133700391, 133705630.
2. 13(S)-HPOT <=> (9Z,15Z)-(13S)-12,13-Epoxyoctadeca-9,11,15-trienoic acid. 13(S)-HPOT <=> (9Z,15Z)-(13S)-12,13-Epoxyoctadeca-9,11,15-trienoic acid + H2O (R07863, EC 4.2.1.92). Catalysed by hydroperoxide dehydratase: 133680456, 133681701, 133692644, 133698406, 133698870.
3. (9Z,15Z)-(13S)-12,13-Epoxyoctadeca-9,11,15-trienoic acid <=> (9S,13S,15Z)-12-Oxophyto-10,15-dienoate (R03402, EC 5.3.99.6). Catalysed by allene oxide cyclase: 133698291, 133705504.
4. (9S,13S,15Z)-12-Oxophyto-10,15-dienoate <=> (9S,13S,15Z)-12-Oxo-10,11-dihydrophyto-15-enoate. (9S,13S,15Z)-12-Oxo-10,11-dihydrophyto-15-enoate + NADP+ <=> (9S,13S,15Z)-12-Oxophyto-10,15-dienoate + NADPH + H+ (R03401, EC 1.3.1.42). Catalysed by 12-oxophytodienoic acid reductase: 133669167, 133669413, 133669628, 133673684, 133689923, 133701084.
5. (9S,13S,15Z)-12-Oxo-10,11-dihydrophyto-15-enoate <=> OPC8-CoA. ATP + (9S,13S,15Z)-12-Oxo-10,11-dihydrophyto-15-enoate + CoA <=> AMP + Diphosphate + OPC8-CoA (R07887, EC 6.2.1.-). Catalysed by OPC-8:0 CoA ligase 1: 133693138.
6. OPC8-CoA <=> trans-2-Enoyl-OPC8-CoA. OPC8-CoA + FAD <=> trans-2-Enoyl-OPC8-CoA + FADH2 (R07888, EC 1.3.3.6). Catalysed by acyl-CoA oxidase: 133667844, 133669929, 133673419, 133673534, 133677728, 133689756, 133694807, 133701873.
7. trans-2-Enoyl-OPC8-CoA => 3-Oxo-OPC8-CoA. 3-Hydroxy-OPC8-CoA <=> trans-2-Enoyl-OPC8-CoA + H2O (R07889, EC 4.2.1.17). Catalysed by enoyl-CoA hydratase/3-hydroxyacyl-CoA dehydrogenase: 133674342, 133682850, 133697181. Alternatively: 3-Hydroxy-OPC8-CoA + NAD+ <=> 3-Oxo-OPC8-CoA + NADH + H+ (R07890, EC 1.1.1.211, 1.1.1.35). Catalysed by enoyl-CoA hydratase/3-hydroxyacyl-CoA dehydrogenase: 133674342, 133682850, 133697181.
8. 3-Oxo-OPC8-CoA <=> OPC6-CoA. OPC6-CoA + Acetyl-CoA <=> CoA + 3-Oxo-OPC8-CoA (R07891, EC 2.3.1.16). Catalysed by acetyl-CoA acyltransferase 1: 133680866, 133692535, 133692559, 133701467.
9. OPC6-CoA <=> trans-2-Enoyl-OPC6-CoA. OPC6-CoA + FAD <=> trans-2-Enoyl-OPC6-CoA + FADH2 (R07892, EC 1.3.3.6). Catalysed by acyl-CoA oxidase: 133667844, 133669929, 133673419, 133673534, 133677728, 133689756, 133694807, 133701873.
10. trans-2-Enoyl-OPC6-CoA => 3-Oxo-OPC6-CoA. 3-Hydroxy-OPC6-CoA <=> trans-2-Enoyl-OPC6-CoA + H2O (R07893, EC 4.2.1.17). Catalysed by enoyl-CoA hydratase/3-hydroxyacyl-CoA dehydrogenase: 133674342, 133682850, 133697181. Alternatively: 3-Hydroxy-OPC6-CoA + NAD+ <=> 3-Oxo-OPC6-CoA + NADH + H+ (R07894, EC 1.1.1.211, 1.1.1.35). Catalysed by enoyl-CoA hydratase/3-hydroxyacyl-CoA dehydrogenase: 133674342, 133682850, 133697181.
11. 3-Oxo-OPC6-CoA <=> OPC4-CoA. OPC4-CoA + Acetyl-CoA <=> CoA + 3-Oxo-OPC6-CoA (R07895, EC 2.3.1.16). Catalysed by acetyl-CoA acyltransferase 1: 133680866, 133692535, 133692559, 133701467.
12. OPC4-CoA <=> trans-2-Enoyl-OPC4-CoA. OPC4-CoA + FAD <=> trans-2-Enoyl-OPC4-CoA + FADH2 (R07896, EC 1.3.3.6). Catalysed by acyl-CoA oxidase: 133667844, 133669929, 133673419, 133673534, 133677728, 133689756, 133694807, 133701873.
13. trans-2-Enoyl-OPC4-CoA => 3-Oxo-OPC4-CoA. 3-Hydroxy-OPC4-CoA <=> trans-2-Enoyl-OPC4-CoA + H2O (R07897, EC 4.2.1.17). Catalysed by enoyl-CoA hydratase/3-hydroxyacyl-CoA dehydrogenase: 133674342, 133682850, 133697181. Alternatively: 3-Hydroxy-OPC4-CoA + NAD+ <=> 3-Oxo-OPC4-CoA + NADH + H+ (R07898, EC 1.1.1.211, 1.1.1.35). Catalysed by enoyl-CoA hydratase/3-hydroxyacyl-CoA dehydrogenase: 133674342, 133682850, 133697181.
14. 3-Oxo-OPC4-CoA <=> (+)-7-Isojasmonic acid CoA. (+)-7-Isojasmonic acid CoA + Acetyl-CoA <=> CoA + 3-Oxo-OPC4-CoA (R07899, EC 2.3.1.16). Catalysed by acetyl-CoA acyltransferase 1: 133680866, 133692535, 133692559, 133701467.
15. (+)-7-Isojasmonic acid CoA <=> (+)-7-Isojasmonic acid. Reaction R07902. No gene is listed for this step.

Reaction sequence 5:
1. Dolichyl phosphate <=> N-Acetyl-D-glucosaminyldiphosphodolichol. UDP-N-acetyl-alpha-D-glucosamine + Dolichyl phosphate <=> UMP + N-Acetyl-D-glucosaminyldiphosphodolichol (R05969, EC 2.7.8.15). Catalysed by UDP-N-acetylglucosamine--dolichyl-phosphate N-acetylglucosaminephosphotransferase: 133676768, 133689236.
2. N-Acetyl-D-glucosaminyldiphosphodolichol <=> N,N'-Chitobiosyldiphosphodolichol. UDP-N-acetyl-D-glucosamine + N-Acetyl-D-glucosaminyldiphosphodolichol <=> UDP + N,N'-Chitobiosyldiphosphodolichol (R05970, EC 2.4.1.141). Catalysed by beta-1,4-N-acetylglucosaminyltransferase: 133669437, 133693722; beta-1,4-N-acetylglucosaminyltransferase: 133691060.
3. N,N'-Chitobiosyldiphosphodolichol <=> (GlcNAc)2 (Man)1 (PP-Dol)1. GDP-D-mannose + N,N'-Chitobiosyldiphosphodolichol <=> GDP + G00003 (R05972, EC 2.4.1.142). Catalysed by beta-1,4-mannosyltransferase: 133689285.
4. (GlcNAc)2 (Man)1 (PP-Dol)1 <=> (GlcNAc)2 (Man)2 (PP-Dol)1. GDP-D-mannose + G00003 <=> GDP + G00004 (R05973, EC 2.4.1.132). Catalysed by alpha-1,3/alpha-1,6-mannosyltransferase: 133702632.
5. (GlcNAc)2 (Man)2 (PP-Dol)1 <=> (GlcNAc)2 (Man)3 (PP-Dol)1. GDP-D-mannose + G00004 <=> GDP + G00005 (R06238, EC 2.4.1.257). Catalysed by alpha-1,3/alpha-1,6-mannosyltransferase: 133702632.
6. (GlcNAc)2 (Man)3 (PP-Dol)1 <=> (GlcNAc)2 (Man)4 (PP-Dol)1. G00005 + GDP-D-mannose <=> G10526 + GDP (R06127, EC 2.4.1.131). Catalysed by alpha-1,2-mannosyltransferase: 133677951.
7. (GlcNAc)2 (Man)4 (PP-Dol)1 <=> (GlcNAc)2 (Man)5 (PP-Dol)1. G10526 + GDP-D-mannose <=> G00006 + GDP (R06128, EC 2.4.1.131). Catalysed by alpha-1,2-mannosyltransferase: 133677951.
8. (GlcNAc)2 (Man)5 (PP-Dol)1 <=> (GlcNAc)2 (Man)6 (PP-Dol)1. Dolichyl phosphate D-mannose + G00006 <=> Dolichyl phosphate + G10595 (R06258, EC 2.4.1.258). Catalysed by alpha-1,3-mannosyltransferase: 133681692.
9. (GlcNAc)2 (Man)6 (PP-Dol)1 <=> (GlcNAc)2 (Man)7 (PP-Dol)1. Dolichyl phosphate D-mannose + G10595 <=> Dolichyl phosphate + G10596 (R06259, EC 2.4.1.259). Catalysed by alpha-1,2-mannosyltransferase: 133702762.
10. (GlcNAc)2 (Man)7 (PP-Dol)1 <=> (GlcNAc)2 (Man)8 (PP-Dol)1. Dolichyl phosphate D-mannose + G10596 <=> Dolichyl phosphate + G10597 (R06260, EC 2.4.1.260). Catalysed by alpha-1,6-mannosyltransferase: 133690513.
11. (GlcNAc)2 (Man)8 (PP-Dol)1 <=> (GlcNAc)2 (Man)9 (PP-Dol)1. Dolichyl phosphate D-mannose + G10597 <=> Dolichyl phosphate + G00007 (R06261, EC 2.4.1.261). Catalysed by alpha-1,2-mannosyltransferase: 133702762.
12. From the substrate of step 1: Dolichyl phosphate <=> Dolichyl beta-D-glucosyl phosphate. UDP-glucose + Dolichyl phosphate <=> UDP + Dolichyl beta-D-glucosyl phosphate (R01005, EC 2.4.1.117). Catalysed by dolichyl-phosphate beta-glucosyltransferase: 133697370, 133704489.
13. Dolichyl beta-D-glucosyl phosphate + (GlcNAc)2 (Man)9 (PP-Dol)1 <=> (Glc)1 (GlcNAc)2 (Man)9 (PP-Dol)1. Dolichyl D-glucosyl phosphate + G00007 <=> Dolichyl phosphate + G10598 (R06262, EC 2.4.1.267). Catalysed by alpha-1,3-glucosyltransferase: 133670545, 133699998.
14. (Glc)1 (GlcNAc)2 (Man)9 (PP-Dol)1 <=> (Glc)2 (GlcNAc)2 (Man)9 (PP-Dol)1. Dolichyl D-glucosyl phosphate + G10598 <=> Dolichyl phosphate + G10599 (R06263, EC 2.4.1.265). Catalysed by alpha-1,3-glucosyltransferase: 133681768.
15. (Glc)2 (GlcNAc)2 (Man)9 (PP-Dol)1 <=> (Glc)3 (GlcNAc)2 (Man)9 (PP-Dol)1. Dolichyl D-glucosyl phosphate + G10599 <=> Dolichyl phosphate + G00008 (R06264, EC 2.4.1.256). Catalysed by alpha-1,2-glucosyltransferase: 133688260.

Reaction sequence 6 (genes listed for only part of it):
1. L-Phenylalanine <=> trans-Cinnamate. L-Phenylalanine <=> trans-Cinnamate + Ammonia (R00697, EC 4.3.1.24). Catalysed by phenylalanine ammonia-lyase: 133677693, 133690046, 133695775, 133695951, 133704474.
2. trans-Cinnamate <=> 4-Coumarate. trans-Cinnamate + [Reduced NADPH---hemoprotein reductase] + Oxygen <=> 4-Coumarate + [Oxidized NADPH---hemoprotein reductase] + H2O (R02253, EC 1.14.14.91). Catalysed by trans-cinnamate 4-monooxygenase: 133669123, 133674605, 133706363.
3. New starting compound: L-Tyrosine <=> 4-Coumarate. Reaction R00737. No gene is listed for this step.
4. 4-Coumarate <=> p-Coumaroyl-CoA. ATP + 4-Coumarate + CoA <=> AMP + Diphosphate + p-Coumaroyl-CoA (R01616, EC 6.2.1.12). Catalysed by 4-coumarate--CoA ligase: 133668402, 133670952, 133671392, 133673728, 133675718, 133678603, 133678671, 133678672, 133681050, 133687059, 133687901, 133699457, 133700527, 133701349.
5. p-Coumaroyl-CoA <=> 4-Hydroxycinnamyl aldehyde. 4-Hydroxycinnamyl aldehyde + CoA + NADP+ <=> p-Coumaroyl-CoA + NADPH + H+ (R01615, EC 1.2.1.44). Catalysed by cinnamoyl-CoA reductase: 133669973, 133679429, 133679518, 133679519, 133680578, 133681195, 133681197, 133686195, 133699332, 133700114, 133700930, 133701570, 133701776.

This pathway is Metabolic pathways - Populus nigra (Lombardy poplar).
KEGG pathway pnz01100
Class: Pathway map
